Pyrimidine synthesis in Mus musculus
Subsystem of Mus musculus (alejandrocs98/masters-thesis), a genome-scale metabolic model of Mus musculus. It holds 21 reactions and 21 genes.

1. Dihydoorotic acid dehydrogenase (quinone10) (DHORD9)
   (S)-Dihydroorotate [cytoplasm] + Ubiquinone-10 [mitochondrion] → Orotate [cytoplasm] + Ubiquinol-10 [mitochondrion]
   Genes: Dhodh

2. Orotate phosphoribosyltransferase (ORPT), EC 2.4.2.10
   Orotidine 5'-Phosphate + Diphosphate ⇌ Orotate + 5-Phospho-Alpha-D-Ribose 1-Diphosphate  (cytoplasm)
   Genes: Umps

3. Uracil phosphoribosyltransferase (UPPRT), EC 2.4.2.9
   5-Phospho-Alpha-D-Ribose 1-Diphosphate + Uracil → Diphosphate + Uridine-5'-Monophosphate  (cytoplasm)
   Genes: Uprt

4. Uridine kinase  ATPUridine (URIK1), EC 2.7.1.213, 2.7.1.48
   Adenosine Triphosphate + Uridine → Adenosine Diphosphate + Proton + Uridine-5'-Monophosphate  (cytoplasm)
   Genes: Uck2 or Uck1 or Uckl1

5. DTMP Kinase (RE0452M)
   Deoxyadenosine Triphosphate + Deoxythymidine-5'-Phosphate ⇌ Deoxyadenosine Diphosphate + Deoxythymidine-5'-Diphosphate  (mitochondrion)

6. Nucleoside-Diphosphate Kinase (RE0453M)
   Deoxyadenosine Triphosphate + Deoxythymidine-5'-Diphosphate ⇌ Deoxyadenosine Diphosphate + Deoxythymidine-5'-Triphosphate  (mitochondrion)
   Genes: Nme4

7. Nucleoside-Diphosphate Kinase (RE0453C)
   Deoxyadenosine Triphosphate + Deoxythymidine-5'-Diphosphate ⇌ Deoxyadenosine Diphosphate + Deoxythymidine-5'-Triphosphate  (cytoplasm)

8. RE2954 (PYK6)
   Deoxythymidine-5'-Diphosphate + Proton + Phosphoenolpyruvate ⇌ Deoxythymidine-5'-Triphosphate + Pyruvate  (cytoplasm)
   Genes: Pkm

9. Nucleoside-Diphosphate Kinase (RE0453N)
   Deoxyadenosine Triphosphate + Deoxythymidine-5'-Diphosphate ⇌ Deoxyadenosine Diphosphate + Deoxythymidine-5'-Triphosphate  (nucleus)
   Genes: Nme1 or Nme2

10. Ribonucleoside-Diphosphate Reductase (RE0456N)
   Reduced Thioredoxin + Uridine-5'-TrIphosphate ⇌ Deoxyuridine-5'-Triphosphate + Water + Oxidized Thioredoxin  (nucleus)
   Genes: Rrm2b

11. Thymidine Kinase (RE1530C)
   Deoxyguanosine-5'-Triphosphate + Deoxyuridine ⇌ Deoxyguanosine-5'-Diphosphate + Deoxyuridine-5'-Monophosphate + Proton  (cytoplasm)

12. Thymidine Kinase (RE1530M)
   Deoxyguanosine-5'-Triphosphate + Deoxyuridine ⇌ Deoxyguanosine-5'-Diphosphate + Deoxyuridine-5'-Monophosphate + Proton  (mitochondrion)
   Genes: Tk2

13. DTMP kinase in mitochondria (DTMPKm), EC 2.7.4.12, 2.7.4.13, 2.7.4.9
   Adenosine Triphosphate + Deoxythymidine-5'-Phosphate → Adenosine Diphosphate + Deoxythymidine-5'-Diphosphate  (mitochondrion)
   Genes: Dtymk

14. Uridine kinase (ITP:Uridine) (URIK3), EC 2.7.1.48
   Iinosine-5'-Triphosphate + Uridine → Proton + Inosine-5'-Diphosphate + Uridine-5'-Monophosphate  (cytoplasm)

15. Carbamoyl-phosphate synthase (glutamine-hydrolysing) (CBPS), EC 6.3.5.5
   2 Adenosine Triphosphate + L-Glutamine + Water + Bicarbonate → 2 Adenosine Diphosphate + Carbamoyl Phosphate + L-Glutamate + 2 Proton + Orthophosphate  (cytoplasm)
   Genes: Cad

16. Aspartate carbamoyltransferase (ASPCT), EC 2.1.3.2
   L-Aspartate + Carbamoyl Phosphate ⇌ N-Carbamoyl-L-Aspartate + Proton + Orthophosphate  (cytoplasm)
   Genes: Cad

17. Dihydroorotase (DHORTS), EC 3.5.2.3
   (S)-Dihydroorotate + Water ⇌ N-Carbamoyl-L-Aspartate + Proton  (cytoplasm)
   Genes: Cad

18. CTP synthase (glutamine) (CTPS2), EC 6.3.4.2
   Adenosine Triphosphate + L-Glutamine + Water + Uridine-5'-TrIphosphate → Adenosine Diphosphate + Cytidine-5'-Triphosphate + L-Glutamate + 2 Proton + Orthophosphate  (cytoplasm)
   Genes: Ctps1 or Ctps2

19. Orotidine-5'-phosphate decarboxylase (OMPDC), EC 4.1.1.23
   Proton + Orotidine 5'-Phosphate → Carbon Dioxide + Uridine-5'-Monophosphate  (cytoplasm)
   Genes: Umps

20. Cytidine kinase (GTP) (CYTDK2), EC 2.7.1.213, 2.7.1.48
   Cytidine + Guanosine-5'-Triphosphate → Cytidine 5'-Monophosphate + Guanosine-5'-Diphosphate + Proton  (cytoplasm)
   Genes: Fam20b or Fn3krp or Nol9 or Fn3k or Fggy

21. DCTP deaminase (DCTPD), EC 3.5.4.13
   Deoxycytidine-5'-Triphosphate + Water + Proton → Deoxyuridine-5'-Triphosphate + Ammonium  (cytoplasm)